525381.4 (emmamglass/PATHGENN): Pyrimidine metabolism
Organism: Streptococcus pneumoniae TCH8431/19A
55 reactions and 47 genes.
The model file names no subsystems; reactions are grouped by the subsystem or pathway that their identifiers have in BiGG, VMH, KEGG or MetaCyc, so a group may be only a fragment of its pathway.
Gene identifiers with a prefix, such as spn:SP_0702, appear to be sequence matches in KEGG and can belong to other species.

reaction | equation | compartment | EC | gene rule | PMID
rxn38243_c: OPRT | Orotidylic acid + PPi + H+ ⇌ PRPP + Orotate | cytosol | 2.4.2.10 | spn:SP_0702 | -
rxn29942_c: UMP diphosphorylase | Uracil + PRPP → PPi + H+ + UMP | cytosol | 2.4.2.9 | spd:SPD_0649 or spn:SP_1278 | -
rxn00715_c: ITP:uridine 5'-phosphotransferase | ITP + Uridine ⇌ IDP + H+ + UMP | cytosol | 2.7.1.48 | spd:SPD_0191 or spn:SP_1208 | -
rxn00707_c: ITP:cytidine 5'-phosphotransferase | ITP + Cytidine ⇌ CMP + H+ + IDP | cytosol | 2.7.1.48 | spd:SPD_0191 or spn:SP_1208 | -
rxn01679_c: dUTP:uridine 5'-phosphotransferase | Uridine + dUTP ⇌ H+ + UMP + dUDP | cytosol | 2.7.1.48 | spd:SPD_0191 or spn:SP_1208 | -
rxn01370_c: dGTP:uridine 5'-phosphotransferase | dGTP + Uridine ⇌ H+ + UMP + dGDP | cytosol | 2.7.1.48 | spd:SPD_0191 or spn:SP_1208 | -
rxn38833_c: GTP:uridine 5'-phosphotransferase | GTP + Uridine ⇌ GDP + H+ + UMP | cytosol | 2.7.1.48 | spd:SPD_0191 or spn:SP_1208 | -
rxn00712_c: UTP:uridine 5'-phosphotransferase | UTP + Uridine ⇌ UDP + H+ + UMP | cytosol | 2.7.1.48 | spd:SPD_0191 or spn:SP_1208 | -
rxn01674_c: dCTP:uridine 5'-phosphotransferase | Uridine + dCTP ⇌ H+ + UMP + dCDP | cytosol | 2.7.1.48 | spd:SPD_0191 or spn:SP_1208 | -
rxn01516_c: dTTP:uridine 5'-phosphotransferase | Uridine + TTP ⇌ H+ + UMP + dTDP | cytosol | 2.7.1.48 | spd:SPD_0191 or spn:SP_1208 | -
rxn38831_c: ATP:uridine 5'-phosphotransferase | ATP + Uridine ⇌ ADP + H+ + UMP | cytosol | 2.7.1.48 | spd:SPD_0191 or spn:SP_1208 | -
rxn01129_c: dATP:uridine 5'-phosphotransferase | dATP + Uridine ⇌ H+ + UMP + dADP | cytosol | 2.7.1.48 | spd:SPD_0191 or spn:SP_1208 | -
rxn32095_c: Ump Kinase | ATP + H+ + UMP ⇌ ADP + UDP | cytosol | 2.7.4.14, 2.7.4.22, 2.7.4.4 | spd:SPD_0834 or spx:SPG_1527 | -
rxn01128_c: dATP:cytidine 5'-phosphotransferase | dATP + Cytidine ⇌ CMP + H+ + dADP | cytosol | 2.7.1.48 | spd:SPD_0191 or spn:SP_1208 | -
rxn01515_c: dTTP:cytidine 5'-phosphotransferase | TTP + Cytidine ⇌ dTDP + CMP + H+ | cytosol | 2.7.1.48 | spd:SPD_0191 or spn:SP_1208 | -
rxn33672_c: Thymidylate Kinase | dTMP + ATP + H+ ⇌ ADP + dTDP | cytosol | 2.7.4.12, 2.7.4.13, 2.7.4.9 | plan:A1s21148_00165 or snt:SPT_1265 | -
rxn32898_c: Dtdp Phosphotransferase | ATP + dTDP ⇌ ADP + TTP | cytosol | 2.7.4.6 | spn:SP_1959 | -
rxn30430_c: 2'-Deoxycytidine diphosphate:oxidized-thioredoxin 2'-oxidoreductase | CDP + trdrd ⇌ dCDP + H2O + trdox | cytosol | 1.17.4.1 | cmu:TC_0214 or spn:SP_1179 or snt:SPT_1043 or jpo:G7058_09485 or abi:Aboo_1160 | -
rxn01705_c: dCTP:cytidine 5'-phosphotransferase | dCTP + Cytidine ⇌ CMP + H+ + dCDP | cytosol | 2.7.1.48 | spd:SPD_0191 or spn:SP_1208 | -
rxn28376_c: Cytidylate Kinase | dCMP + ATP + H+ ⇌ ADP + dCDP | cytosol | 2.7.4.14, 2.7.4.25 | spx:SPG_1527 | -
rxn32308_c: Dcdp Phosphotransferase | ATP + dCDP ⇌ ADP + dCTP | cytosol | 2.7.4.6 | spn:SP_1959 | -
rxn32758_c: Thioredoxin Reductase (Nadph) | trdox + NADPH + H+ ⇌ trdrd + NADP | cytosol | 1.6.4.5, 1.8.1.9 | pasa:BAOM_2122 or bprc:D521_1445 or sphe:GFH32_17950 or snt:SPT_0817 or msal:DSM43276_02439 | -
rxn30431_c: 2'-Deoxyuridine 5'-diphosphate:oxidized-thioredoxin | UDP + trdrd ⇌ dUDP + H2O + trdox | cytosol | 1.17.4.1 | cmu:TC_0214 or spn:SP_1179 or snt:SPT_1043 or jpo:G7058_09485 or abi:Aboo_1160 | -
rxn01706_c: dUTP:cytidine 5'-phosphotransferase | dUTP + Cytidine ⇌ CMP + H+ + dUDP | cytosol | 2.7.1.48 | spd:SPD_0191 or spn:SP_1208 | -
rxn30447_c: ATP:dUMP phosphotransferase | ATP + H+ + dUMP ⇌ ADP + dUDP | cytosol | 2.7.4.4, 2.7.4.9 | plan:A1s21148_00165 or snt:SPT_1265 | -
rxn33340_c: Dudp Phosphotransferase | ATP + dUDP ⇌ ADP + dUTP | cytosol | 2.7.4.6 | spn:SP_1959 | -
rxn32257_c: Dutp Pyrophosphatase | dUTP + H2O → dUMP + PPi + 2 H+ | cytosol | 3.6.1.19, 3.6.1.23 | spn:SP_0021 or ntr:B0W44_04475 or sjj:SPJ_1785 or htq:FRZ44_51300 | -
rxn32556_c: 5,10-Methylenetetrahydrofolate:dUMP C-methyltransferase | 5-10-Methylenetetrahydrofolate + dUMP → dTMP + Dihydrofolate | cytosol | 2.1.1.45 | spn:SP_0669 | -
rxn01143_c: ATP:thymidine 5'-phosphotransferase | Thymidine + ATP ⇌ dTMP + ADP + H+ | cytosol | 2.7.1.21 | spw:SPCG_0997 | -
rxn01518_c: ATP:deoxyuridine 5'-phosphotransferase | ATP + Deoxyuridine ⇌ ADP + H+ + dUMP | cytosol | 2.7.1.21 | spw:SPCG_0997 | -
rxn31917_c: Dcmp Aminohydrolase | H2O + H+ + dCMP ⇌ NH3 + dUMP | cytosol | 3.5.4.12 | spn:SP_0744 | -
rxn01510_c: dGTP:cytidine 5'-phosphotransferase | dGTP + Cytidine ⇌ CMP + H+ + dGDP | cytosol | 2.7.1.48 | spd:SPD_0191 or spn:SP_1208 | -
rxn01361_c: (S)-Dihydroorotate:Nad+ Oxidoreductase | NAD + S-Dihydroorotate ⇌ NADH + H+ + Orotate | cytosol | 1.3.1.14, 1.3.3.2 | spn:SP_0964 or pmx:PERMA_0405 | -
rxn38060_c: CARBPSYN-RXN | H2O + 2 ATP + L-Glutamine + H2CO3 → 2 ADP + Phosphate + L-Glutamate + 2 H+ + Carbamoylphosphate | cytosol | 6.3.5.5 | spn:SP_1275 or haxi:HAALTHF_04080n or spn:SP_1276 | -
rxn35448_c: ASPCARBTRANS-RXN | L-Aspartate + Carbamoylphosphate → Phosphate + H+ + N-Carbamoyl-L-aspartate | cytosol | 2.1.3.2 | spw:SPCG_1241 | -
rxn35449_c: Dihydroorotase | N-Carbamoyl-L-aspartate + H+ ⇌ H2O + S-Dihydroorotate | cytosol | 3.5.2.3 | sne:SPN23F10700 | -
rxn38082_c: Dihydroorotate Dehydrogenase (Ambiguous) | S-Dihydroorotate + O2 → H2O2 + Orotate | cytosol | 1.3.3.1, 1.3.98.1 | spn:SP_0764 | -
rxn01800_c: Deoxycytidine aminohydrolase | Deoxycytidine + H2O + H+ ⇌ NH3 + Deoxyuridine | cytosol | 3.5.4.14, 3.5.4.5 | sans:DK43_08140 or snt:SPT_1359 or sagp:V193_04415 or fpr:FP2_09840 | -
rxn01799_c: deoxyuridine:orthophosphate 2-deoxy-D-ribosyltransferase | Deoxyuridine + Phosphate ⇌ Uracil + deoxyribose-1-phosphate | cytosol | 2.4.2.1, 2.4.2.23, 2.4.2.3 | snt:SPT_1371 or spd:SPD_0730 or psyt:DSAG12_03462 or snt:SPT_1361 | -
rxn01366_c: Uridine:Phosphate Alpha-D-Ribosyltransferase | Phosphate + Uridine ⇌ Uracil + Ribose 1-phosphate | cytosol | 2.4.2.2, 2.4.2.3 | psyt:DSAG12_03462 or snt:SPT_1361 | -
rxn01648_c: Cytidine:orthophosphate alpha-D-ribosyltransferase | Cytosine + Ribose 1-phosphate → Phosphate + Cytidine | cytosol | 2.4.2.2 | snt:SPT_1361 | -
rxn00368_c: UTP:cytidine 5'-phosphotransferase | UTP + Cytidine ⇌ UDP + CMP + H+ | cytosol | 2.7.1.48 | spd:SPD_0191 or spn:SP_1208 | -
rxn00365_c: ATP:cytidine 5'-phosphotransferase | ATP + Cytidine ⇌ ADP + CMP + H+ | cytosol | 2.7.1.-, 2.7.1.213, 2.7.1.48 | spd:SPD_0191 or spn:SP_1208 | -
rxn00369_c: GTP:cytidine 5'-phosphotransferase | GTP + Cytidine ⇌ GDP + CMP + H+ | cytosol | 2.7.1.-, 2.7.1.48 | spd:SPD_0191 or spn:SP_1208 | -
rxn33463_c: Cytidine Deaminase | H2O + H+ + Cytidine ⇌ NH3 + Uridine | cytosol | 3.5.4.5 | sans:DK43_08140 or snt:SPT_1359 or sagp:V193_04415 or fpr:FP2_09840 | -
rxn01146_c: Thymidine:Phosphate Deoxy-Alpha-D-Ribosyltransferase | Phosphate + Thymidine ⇌ Thymine + deoxyribose-1-phosphate | cytosol | 2.4.2.2, 2.4.2.4 | snt:SPT_1361 | -
rxn38244_c: ODCase | H+ + Orotidylic acid → CO2 + UMP | cytosol | 4.1.1.23 | spx:SPG_0631 | -
rxn16149_c: 3-Hydroxypropionate:Nadp+ Oxidoreductase | Hydracrylic acid + NADP ⇌ 3-Oxopropanoate + NADPH + H+ | cytosol | 1.1.1.-, 1.1.1.298 | snt:SPT_1858 | -
rxn00714_c: P1,P4-Bis(5'-Uridyl)-Tetraphosphate Uridylohydrolase | UppppU + H2O → UTP + H+ + UMP | cytosol | 3.6.1.17 | ttn:TTX_1445 | -
rxn33242_c: CTP synthase | H2O + ATP + L-Glutamine + UTP → ADP + Phosphate + L-Glutamate + CTP + 2 H+ | cytosol | 6.3.4.2 | spd:SPD_0442 | -
rxn32981_c: ATP:CDP phosphotransferase | ATP + CDP ⇌ ADP + CTP | cytosol | 2.7.4.6 | spn:SP_1959 | -
rxn32058_c: Utp:Ammonia Ligase (Adp-Forming) | ATP + NH3 + UTP → ADP + Phosphate + CTP + 2 H+ | cytosol | 6.3.4.2 | spd:SPD_0442 | -
rxn33550_c: ATP:UDP phosphotransferase | ATP + UDP ⇌ ADP + UTP | cytosol | 2.7.4.6 | spn:SP_1959 | -
rxn27766_c: Cytidylate Kinase | ATP + CMP + H+ ⇌ ADP + CDP | cytosol | 2.7.4.14, 2.7.4.25 | spx:SPG_1527 | -
rxn00107_c: Atp:2'-Deoxy-5-Hydroxymethylcytidine-5'-Diphosphate Phosphotransferase | 2'-Deoxy-5-hydroxymethylcytidine-5'-diphosphate + ATP ⇌ 2'-Deoxy-5-hydroxymethylcytidine-5'-triphosphate + ADP | cytosol | 2.7.4.6 | spn:SP_1959 | -